One subsystem of Phenylobacterium-zucineum (paromita98/RECONSTRUCTION-OF-GENOME-SCALE-METABOLIC-MODEL), a genome-scale metabolic model of Phenylobacterium zucineum: 8 reactions.

1. D-Alanine:2-oxoglutarate aminotransferase, EC 2.6.1.21, 2.6.1.10
   2-Oxoglutarate + D-Alanine <=> Pyruvate + D-Glutamate  (cytosol)
   KEGG R01148; MetaNetX MNXR95696

2. D-Phenylalanine:2-oxoglutarate aminotransferase, EC 2.6.1.21, 2.6.1.10
   2-Oxoglutarate + D-Phenylalanine <=> D-Glutamate + Phenylpyruvate  (cytosol)
   MetaNetX MNXR107066

3. D-Aspartate:2-oxoglutarate aminotransferase, EC 2.6.1.21, 2.6.1.10
   D-Aspartate + 4-Hydroxy-2-oxoglutarate <=> Oxaloacetate + 4-Hydroxy-L-glutamate  (cytosol)

4. D-Ornithine:2-oxoglutarate aminotransferase, EC 2.6.1.21, 2.6.1.10
   D-Ornithine + 2-Oxo acid <=> H+ + 2-Oxo-5-aminovalerate + D-Amino acid  (cytosol)
   KEGG R02459; MetaNetX MNXR107521

5. D-Arginine:2-oxoglutarate aminotransferase, EC 2.6.1.21, 2.6.1.10
   D-Arginine + 2-Oxo acid <=> H+ + 2-Oxo-5-guanidinopentanoate + D-Amino acid  (cytosol)
   KEGG R02924; MetaNetX MNXR107829

6. D-Lysine:2-oxocarboxylate aminotransferase, EC 2.6.1.21, 2.6.1.10
   D-Lysine + 2-Oxo acid <=> H+ + D-Amino acid + 2-Oxo-6-aminocaproate  (cytosol)
   KEGG R02851; MetaNetX MNXR107776

7. D-Lysine:2-oxoglutarate aminotransferase, EC 2.6.1.21, 2.6.1.10
   2-Oxoglutarate + D-Lysine <=> L-Glutamate + 2-Oxo-6-aminocaproate  (cytosol)

8. D-Alanine:2-oxoglutarate aminotransferase, EC 2.6.1.21, 2.6.1.10
   D-Alanine + Crosslinked peptideglycan <=> Murein  (cytosol)

Subsystem: PWY-8448